One subsystem of AGORA2 Escherichia coli DEC11B, a genome-scale metabolic model of Escherichia coli DEC11B, version 2.01: 5 reactions and 6 genes.

reaction | equation | compartment | EC | gene rule | PMID
6-phospho-3-hexuloisomerase | D-arabino-6-Phospho-hex-3-ulose ⇌ D-Fructose 6-phosphate | cytosol | 5.3.1.27 | BD59_RS05065 or WP_001149592.1 | -
alpha,beta-Dihydroxyethyl-TPP:formaldehyde glycolaldehydetransferase | alpha,beta-Dihydroxyethyl-ThDP + formaldehyde ⇌ glycerone + H+ + Thiamine diphosphate | cytosol | - | WP_000006815.1 | -
D-Xylulose-5-phosphate:formaldehyde glycolaldehydetransferase | formaldehyde + D-xylulose 5-phosphate(2-) ⇌ glycerone + Glyceraldehyde 3-phosphate | cytosol | - | WP_000006815.1 | -
formaldehyde dehydrogenase | hydroxymethylglutathione + NAD+ ⇌ S-formylglutathionate(1-) + H+ + NADH | cytosol | 1.1.1, 1.1.1.284 | BD59_RS22955 or WP_000842102.1 | -
S-(hydroxymethyl)glutathione:NADP+ oxidoreductase | S-(hydroxymethyl)glutathione(1-) + NADP+ ⇌ S-formylglutathionate(1-) + H+ + NADPH | cytosol | 1.1.1.284 | WP_000646130.1 or (BD59_RS22955 or WP_000842102.1) | -

Genes: BD59_RS05065, WP_001149592.1, WP_000006815.1, BD59_RS22955, WP_000842102.1, WP_000646130.1

Subsystem: Methane metabolism